A KEGG organism pathway
Organism: Flavobacterium sangjuense (Prokaryotes > Bacteria > Bacteroidota > Flavobacterium)
Derived from the reference map by orthology, which does not show that the pathway is active here.

Reaction sequence 1:
(1) D-Fructose 6-phosphate + D-Glyceraldehyde 3-phosphate <=> D-Erythrose 4-phosphate + D-Xylulose 5-phosphate (R01067, EC 2.2.1.1). Catalysed by transketolase: tktB (GS03_02513), dxs_5 (GS03_02515).
(2) D-Erythrose 4-phosphate + D-Fructose 6-phosphate <=> Sedoheptulose 7-phosphate + D-Glyceraldehyde 3-phosphate. Sedoheptulose 7-phosphate + D-Glyceraldehyde 3-phosphate <=> D-Erythrose 4-phosphate + D-Fructose 6-phosphate (R08575, EC 2.2.1.2). Catalysed by transaldolase: tal (GS03_02094).
(3) Sedoheptulose 7-phosphate + D-Glyceraldehyde 3-phosphate <=> D-Ribose 5-phosphate + D-Xylulose 5-phosphate (R01641, EC 2.2.1.1). Catalysed by transketolase: tktB, dxs_5.
(4) D-Xylulose 5-phosphate <=> D-Ribulose 5-phosphate. D-Ribulose 5-phosphate <=> D-Xylulose 5-phosphate (R01529, EC 5.1.3.1). Catalysed by ribulose-phosphate 3-epimerase: rpe (GS03_00194).
(5) D-Ribulose 5-phosphate <=> D-Ribose 5-phosphate. D-Ribose 5-phosphate <=> D-Ribulose 5-phosphate (R01056, EC 5.3.1.6). Catalysed by ribose 5-phosphate isomerase B: rpiB (GS03_00593).

Reaction sequence 2:
(1) D-Galacturonate <=> D-Tagaturonate (R01983, EC 5.3.1.12). Catalysed by glucuronate isomerase: uxaC (GS03_02421).
(2) D-Tagaturonate <=> D-Altronate. D-Altronate + NAD+ <=> D-Tagaturonate + NADH + H+ (R02555, EC 1.1.1.58). Catalysed by tagaturonate reductase: uxaB (GS03_02415).
(3) D-Altronate <=> 2-Dehydro-3-deoxy-D-gluconate. D-Altronate <=> 2-Dehydro-3-deoxy-D-gluconate + H2O (R01540, EC 4.2.1.7). Catalysed by altronate hydrolase: uxaA (GS03_02414).
(4) 2-Dehydro-3-deoxy-D-gluconate <=> 2-Dehydro-3-deoxy-6-phospho-D-gluconate. ATP + 2-Dehydro-3-deoxy-D-gluconate <=> ADP + 2-Dehydro-3-deoxy-6-phospho-D-gluconate (R01541, EC 2.7.1.45). Catalysed by 2-dehydro-3-deoxygluconokinase: kdgK_1 (GS03_02418), kdgK_2 (GS03_02419).
(5) 2-Dehydro-3-deoxy-6-phospho-D-gluconate <=> Pyruvate + D-Glyceraldehyde 3-phosphate. 2-Dehydro-3-deoxy-6-phospho-D-gluconate <=> D-Glyceraldehyde 3-phosphate + Pyruvate (R05605, EC 4.1.2.14). Catalysed by 2-dehydro-3-deoxyphosphogluconate aldolase / (4S)-4-hydroxy-2-oxoglutarate aldolase: GS03_02416.

Reaction sequence 3:
(1) Phosphoenolpyruvate + CO2 <=> Oxaloacetate. Orthophosphate + Oxaloacetate <=> H2O + Phosphoenolpyruvate + CO2 (R00345, EC 4.1.1.31). Catalysed by phosphoenolpyruvate carboxylase: ppc (GS03_02269).
(2) Oxaloacetate <=> (S)-Malate. (S)-Malate + NAD+ <=> Oxaloacetate + NADH + H+ (R00342, EC 1.1.1.37). Catalysed by malate dehydrogenase: mdh (GS03_01334).

Reaction sequence 4 (genes listed for only part of it):
(1) CO2 + D-Ribulose 1,5-bisphosphate <=> 3-Phospho-D-glycerate. Reaction R00024. No gene is listed for this step.
(2) 3-Phospho-D-glycerate <=> 3-Phospho-D-glyceroyl phosphate. ATP + 3-Phospho-D-glycerate <=> ADP + 3-Phospho-D-glyceroyl phosphate (R01512, EC 2.7.2.3). Catalysed by phosphoglycerate kinase: pgk (GS03_00571).
(3) 3-Phospho-D-glyceroyl phosphate <=> D-Glyceraldehyde 3-phosphate. D-Glyceraldehyde 3-phosphate + Orthophosphate + NAD+ <=> 3-Phospho-D-glyceroyl phosphate + NADH + H+ (R01061, EC 1.2.1.12). Catalysed by glyceraldehyde 3-phosphate dehydrogenase (phosphorylating): gap2 (GS03_00043), gapA (GS03_01752), gap (GS03_02492).
(4) D-Glyceraldehyde 3-phosphate <=> Glycerone phosphate (R01015, EC 5.3.1.1). Catalysed by triosephosphate isomerase (TIM): tpiA (GS03_01289).
(5) D-Glyceraldehyde 3-phosphate + Glycerone phosphate <=> D-Fructose 1,6-bisphosphate. D-Fructose 1,6-bisphosphate <=> Glycerone phosphate + D-Glyceraldehyde 3-phosphate (R01068, EC 4.1.2.13). Catalysed by fructose-bisphosphate aldolase, class II: fbaA (GS03_00998).
(6) D-Fructose 1,6-bisphosphate <=> D-Fructose 6-phosphate. D-Fructose 1,6-bisphosphate + H2O <=> D-Fructose 6-phosphate + Orthophosphate (R00762, EC 3.1.3.11). Catalysed by fructose-1,6-bisphosphatase I: fbp (GS03_00402).
(7) D-Fructose 6-phosphate + D-Glyceraldehyde 3-phosphate <=> D-Erythrose 4-phosphate + D-Xylulose 5-phosphate. Reaction R01067 (tktB, dxs_5), as in step 1 of reaction sequence 1.
(8) D-Erythrose 4-phosphate + Glycerone phosphate <=> Sedoheptulose 1,7-bisphosphate. Sedoheptulose 1,7-bisphosphate <=> Glycerone phosphate + D-Erythrose 4-phosphate (R01829, EC 4.1.2.13). Catalysed by fructose-bisphosphate aldolase, class II: fbaA.
(9) From the product of step 7: D-Erythrose 4-phosphate + D-Fructose 6-phosphate <=> Sedoheptulose 7-phosphate + D-Glyceraldehyde 3-phosphate. Reaction R08575 (tal), as in step 2 of reaction sequence 1.
(10) From the product of step 8: Sedoheptulose 1,7-bisphosphate <=> Sedoheptulose 7-phosphate. Reaction R01845. No gene is listed for this step.
(11) Sedoheptulose 7-phosphate + D-Glyceraldehyde 3-phosphate <=> D-Ribose 5-phosphate + D-Xylulose 5-phosphate. Reaction R01641 (tktB, dxs_5), as in step 3 of reaction sequence 1.
(12) D-Ribose 5-phosphate <=> D-Ribulose 5-phosphate. Reaction R01056 (rpiB), as in step 5 of reaction sequence 1.
(13) From the product of step 11: D-Xylulose 5-phosphate <=> D-Ribulose 5-phosphate. Reaction R01529 (rpe), as in step 4 of reaction sequence 1.
(14) D-Ribulose 5-phosphate <=> D-Ribulose 1,5-bisphosphate. Reaction R01523. No gene is listed for this step.

Reaction sequence 5 (genes listed for only part of it):
(1) Acetyl-CoA <=> Pyruvate. Reaction R01196 or R10866. No gene is listed for this step.
(2) Pyruvate <=> Phosphoenolpyruvate. Reaction R00199 or R00206. No gene is listed for this step.
(3) Phosphoenolpyruvate <=> Oxaloacetate. Reaction R00345 (ppc), as in step 1 of reaction sequence 3.
(4) Oxaloacetate <=> (S)-Malate. Reaction R00342 (mdh), as in step 2 of reaction sequence 3.
(5) (S)-Malate <=> Fumarate. (S)-Malate <=> Fumarate + H2O (R01082, EC 4.2.1.2). Catalysed by fumarate hydratase, class II: fumC (GS03_02213).
(6) Fumarate <=> Succinate. Quinone + Succinate <=> Hydroquinone + Fumarate (R02164, EC 1.3.5.1). Catalysed by succinate dehydrogenase flavoprotein subunit: frdA (GS03_00466); succinate dehydrogenase iron-sulfur subunit: frdB (GS03_00465); succinate dehydrogenase cytochrome b subunit: GS03_00467.
(7) Succinate <=> Succinyl-CoA. ATP + Succinate + CoA <=> ADP + Orthophosphate + Succinyl-CoA (R00405, EC 6.2.1.5). Catalysed by succinyl-CoA synthetase alpha subunit: sucD (GS03_02139); succinyl-CoA synthetase beta subunit: sucC (GS03_01442).
(8) Succinyl-CoA <=> 2-Oxoglutarate. Reaction R01197. No gene is listed for this step.
(9) 2-Oxoglutarate <=> Isocitrate. Isocitrate + NADP+ <=> 2-Oxoglutarate + CO2 + NADPH + H+ (R00267, EC 1.1.1.42). Catalysed by isocitrate dehydrogenase: icd (GS03_02624).
(10) Isocitrate <=> cis-Aconitate. Isocitrate <=> cis-Aconitate + H2O (R01900, EC 4.2.1.3). Catalysed by aconitate hydratase A / 2-methylisocitrate dehydratase: acn (GS03_00045).
(11) cis-Aconitate <=> Citrate. Citrate <=> cis-Aconitate + H2O (R01325, EC 4.2.1.3). Catalysed by aconitate hydratase A / 2-methylisocitrate dehydratase: acn.
(12) Citrate <=> (3S)-Citryl-CoA. Reaction R01322. No gene is listed for this step.
(13) (3S)-Citryl-CoA <=> Oxaloacetate + Acetyl-CoA. Reaction R00354. No gene is listed for this step.

Reaction sequence 6 (genes listed for only part of it):
(1) beta-D-Glucose 6-phosphate <=> D-Glucono-1,5-lactone 6-phosphate. Reaction R02736 or R10907. No gene is listed for this step.
(2) D-Glucono-1,5-lactone 6-phosphate <=> 6-Phospho-D-gluconate. Reaction R02035. No gene is listed for this step.
(3) 6-Phospho-D-gluconate <=> D-Ribulose 5-phosphate. Reaction R01528 or R10221. No gene is listed for this step.
(4) D-Ribulose 5-phosphate <=> D-Xylulose 5-phosphate. Reaction R01529 (rpe), as in step 4 of reaction sequence 1.
(5) From the product of step 3: D-Ribulose 5-phosphate <=> D-Ribose 5-phosphate. Reaction R01056 (rpiB), as in step 5 of reaction sequence 1.
(6) D-Ribose 5-phosphate + D-Xylulose 5-phosphate <=> Sedoheptulose 7-phosphate + D-Glyceraldehyde 3-phosphate. Reaction R01641 (tktB, dxs_5), as in step 3 of reaction sequence 1.
(7) Sedoheptulose 7-phosphate + D-Glyceraldehyde 3-phosphate <=> D-Erythrose 4-phosphate + D-Fructose 6-phosphate. Reaction R08575 (tal), as in step 2 of reaction sequence 1.
(8) D-Erythrose 4-phosphate + D-Xylulose 5-phosphate <=> D-Fructose 6-phosphate + D-Glyceraldehyde 3-phosphate. Reaction R01067 (tktB, dxs_5), as in step 1 of reaction sequence 1.
(9) D-Fructose 6-phosphate <=> alpha-D-Glucose 6-phosphate. alpha-D-Glucose 6-phosphate <=> D-Fructose 6-phosphate (R13199, EC 5.3.1.9). Catalysed by glucose-6-phosphate isomerase: pgi (GS03_00493).
(10) alpha-D-Glucose 6-phosphate <=> beta-D-Glucose 6-phosphate (R02739, EC 5.3.1.9). Catalysed by glucose-6-phosphate isomerase: pgi.

Reaction sequence 7 (genes listed for only part of it):
(1) Phenylacetic acid <=> Phenylacetyl-CoA. Reaction R02539. No gene is listed for this step.
(2) Phenylacetyl-CoA <=> 2-(1,2-Epoxy-1,2-dihydrophenyl)acetyl-CoA. Phenylacetyl-CoA + Oxygen + NADPH + H+ <=> 2-(1,2-Epoxy-1,2-dihydrophenyl)acetyl-CoA + H2O + NADP+ (R09838, EC 1.14.13.149). Catalysed by ring-1,2-phenylacetyl-CoA epoxidase subunit PaaA: paaA (GS03_00123); ring-1,2-phenylacetyl-CoA epoxidase subunit PaaB: paaB (GS03_00122); ring-1,2-phenylacetyl-CoA epoxidase subunit PaaC: paaC (GS03_00121); ring-1,2-phenylacetyl-CoA epoxidase subunit PaaD: paaD (GS03_00120); ring-1,2-phenylacetyl-CoA epoxidase subunit PaaE: paaE_1 (GS03_00124), paaE_2 (GS03_00630).
(3) 2-(1,2-Epoxy-1,2-dihydrophenyl)acetyl-CoA <=> 2-Oxepin-2(3H)-ylideneacetyl-CoA (R09837, EC 5.3.3.18). Catalysed by 2-(1,2-epoxy-1,2-dihydrophenyl)acetyl-CoA isomerase: paaG (GS03_00119).
(4) 2-Oxepin-2(3H)-ylideneacetyl-CoA <=> 3-Oxo-5,6-dehydrosuberyl-CoA semialdehyde. 2-Oxepin-2(3H)-ylideneacetyl-CoA + H2O <=> 3-Oxo-5,6-dehydrosuberyl-CoA semialdehyde (R09836, EC 3.3.2.12). Catalysed by oxepin-CoA hydrolase / 3-oxo-5,6-dehydrosuberyl-CoA semialdehyde dehydrogenase: paaZ (GS03_00115).
(5) 3-Oxo-5,6-dehydrosuberyl-CoA semialdehyde <=> 3-Oxo-5,6-dehydrosuberyl-CoA. 3-Oxo-5,6-dehydrosuberyl-CoA semialdehyde + NADP+ + H2O <=> 3-Oxo-5,6-dehydrosuberyl-CoA + NADPH + H+ (R09820, EC 1.2.1.91). Catalysed by oxepin-CoA hydrolase / 3-oxo-5,6-dehydrosuberyl-CoA semialdehyde dehydrogenase: paaZ.
(6) 3-Oxo-5,6-dehydrosuberyl-CoA <=> 5-Carboxy-2-pentenoyl-CoA. 3-Oxo-5,6-dehydrosuberyl-CoA + CoA <=> 5-Carboxy-2-pentenoyl-CoA + Acetyl-CoA (R09839, EC 2.3.1.223). Catalysed by 2-(1,2-epoxy-1,2-dihydrophenyl)acetyl-CoA isomerase: paaG.
(7) 5-Carboxy-2-pentenoyl-CoA <=> (3S)-3-Hydroxyadipyl-CoA. Reaction R06942. No gene is listed for this step.
(8) (3S)-3-Hydroxyadipyl-CoA <=> 3-Oxoadipyl-CoA. (3S)-3-Hydroxyadipyl-CoA + NAD+ <=> 3-Oxoadipyl-CoA + NADH + H+ (R06941, EC 1.1.1.157). Catalysed by 3-hydroxybutyryl-CoA dehydrogenase: fadJ (GS03_00118), mmgB (GS03_01928).
(9) 3-Oxoadipyl-CoA <=> Succinyl-CoA. Succinyl-CoA + Acetyl-CoA <=> CoA + 3-Oxoadipyl-CoA (R00829, EC 2.3.1.16, 2.3.1.174). Catalysed by acetyl-CoA acyltransferase: fadA (GS03_02051); 3-oxoadipyl-CoA thiolase: pcaF (GS03_00116).

Reaction sequence 8 (genes listed for only part of it):
(1) Sulfate <=> Adenylyl sulfate. ATP + Sulfate <=> Diphosphate + Adenylyl sulfate (R00529, EC 2.7.7.4). Catalysed by sulfate adenylyltransferase subunit 1: cysNC (GS03_01109); sulfate adenylyltransferase subunit 2: cysD (GS03_01108).
(2) Adenylyl sulfate <=> 3'-Phosphoadenylyl sulfate. Reaction R00509. No gene is listed for this step.
(3) 3'-Phosphoadenylyl sulfate <=> Sulfite. Thioredoxin + 3'-Phosphoadenylyl sulfate <=> Thioredoxin disulfide + Sulfite + Adenosine 3',5'-bisphosphate (R02021, EC 1.8.4.8). Catalysed by phosphoadenosine phosphosulfate reductase: cysH (GS03_01107).
(4) Sulfite <=> Hydrogen sulfide. Hydrogen sulfide + 3 NADP+ + 3 H2O <=> Sulfite + 3 NADPH + 3 H+ (R00858, EC 1.8.1.2). Catalysed by sulfite reductase (NADPH) flavoprotein alpha-component: cysJ (GS03_01113); sulfite reductase (NADPH) hemoprotein beta-component: cysI (GS03_01114).

Further reactions:
  Acetyl-CoA <=> Malonyl-CoA. ATP + Acetyl-CoA + HCO3- <=> ADP + Orthophosphate + Malonyl-CoA (R00742, EC 6.4.1.2). Catalysed by acetyl-CoA carboxylase, biotin carboxylase subunit: accC (GS03_00432); acetyl-CoA carboxylase carboxyl transferase subunit alpha: accA (GS03_02508); acetyl-CoA carboxylase carboxyl transferase subunit beta: accD (GS03_00997); acetyl-CoA carboxylase biotin carboxyl carrier protein: accB (GS03_00433).
  (S)-Methylmalonyl-CoA <=> (R)-Methylmalonyl-CoA. (R)-Methylmalonyl-CoA <=> (S)-Methylmalonyl-CoA (R02765, EC 5.1.99.1). Catalysed by methylmalonyl-CoA/ethylmalonyl-CoA epimerase: GS03_00442.
  (R)-Methylmalonyl-CoA <=> Succinyl-CoA (R00833, EC 5.4.99.2). Catalysed by methylmalonyl-CoA mutase: GS03_02077, mutB (GS03_02078).
  (S)-3-Hydroxybutanoyl-CoA <=> Acetoacetyl-CoA. (S)-3-Hydroxybutanoyl-CoA + NAD+ <=> Acetoacetyl-CoA + NADH + H+ (R01975, EC 1.1.1.35). Catalysed by 3-hydroxyacyl-CoA dehydrogenase: fadN (GS03_02050).
  Acetoacetyl-CoA <=> Acetyl-CoA. 2 Acetyl-CoA <=> CoA + Acetoacetyl-CoA (R00238, EC 2.3.1.16, 2.3.1.9). Catalysed by acetyl-CoA C-acetyltransferase: phaA (GS03_01973); acetyl-CoA acyltransferase: fadA.
  (2S)-Ethylmalonyl-CoA <=> (2R)-Ethylmalonyl-CoA (R09979, EC 5.1.99.1). Catalysed by methylmalonyl-CoA/ethylmalonyl-CoA epimerase: GS03_00442.
  Oxaloacetate + Acetyl-CoA <=> Citrate. Citrate + CoA <=> Acetyl-CoA + H2O + Oxaloacetate (R00351, EC 2.3.3.1). Catalysed by citrate synthase: gltA2 (GS03_01445).
  Isocitrate <=> Oxalosuccinate. Isocitrate + NADP+ <=> Oxalosuccinate + NADPH + H+ (R01899, EC 1.1.1.42). Catalysed by isocitrate dehydrogenase: icd.
  Oxalosuccinate <=> 2-Oxoglutarate. Oxalosuccinate <=> 2-Oxoglutarate + CO2 (R00268, EC 1.1.1.42). Catalysed by isocitrate dehydrogenase: icd.
  2-Oxoglutarate <=> L-Glutamate. L-Glutamate + NADP+ + H2O <=> 2-Oxoglutarate + Ammonia + NADPH + H+ (R00248, EC 1.4.1.13, 1.4.1.4). Catalysed by glutamate dehydrogenase (NADP+): gdhA (GS03_00509); glutamate synthase (NADPH) large chain: gltB (GS03_01244); glutamate synthase (NADPH) small chain: gltD_2 (GS03_01243).
  Glutaryl-CoA <=> Crotonoyl-CoA. Glutaryl-CoA + Electron-transferring flavoprotein <=> Crotonoyl-CoA + Reduced electron-transferring flavoprotein + CO2 (R02488, EC 1.3.8.6). Catalysed by glutaryl-CoA dehydrogenase: mmgC_2 (GS03_00910).
  L-2-Aminoadipate 6-semialdehyde <=> L-2-Aminoadipate (R13037). Catalysed by L-aminoadipate-semialdehyde dehydrogenase: betB_1 (GS03_00521).
  Glycine <=> L-Serine. 5,10-Methylenetetrahydrofolate + Glycine + H2O <=> Tetrahydrofolate + L-Serine (R00945, EC 2.1.2.1). Catalysed by glycine hydroxymethyltransferase: glyA (GS03_02186).
  2-Phospho-D-glycerate <=> Phosphoenolpyruvate. 2-Phospho-D-glycerate <=> Phosphoenolpyruvate + H2O (R00658, EC 4.2.1.11). Catalysed by enolase 1/2/3: eno (GS03_01216).
  Acetate <=> Acetyl-CoA. ATP + Acetate + CoA <=> AMP + Diphosphate + Acetyl-CoA (R00235, EC 6.2.1.1). Catalysed by acetyl-CoA synthetase: acsA (GS03_02239).
  10-Formyltetrahydrofolate <=> 5,10-Methenyltetrahydrofolate. 5,10-Methenyltetrahydrofolate + H2O <=> 10-Formyltetrahydrofolate + H+ (R01655, EC 3.5.4.9). Catalysed by methylenetetrahydrofolate dehydrogenase (NADP+) / methenyltetrahydrofolate cyclohydrolase: folD (GS03_02645).
  5,10-Methenyltetrahydrofolate <=> 5,10-Methylenetetrahydrofolate. 5,10-Methylenetetrahydrofolate + NADP+ <=> 5,10-Methenyltetrahydrofolate + NADPH (R01220, EC 1.5.1.5). Catalysed by methylenetetrahydrofolate dehydrogenase (NADP+) / methenyltetrahydrofolate cyclohydrolase: folD.
  5,10-Methylenetetrahydrofolate <=> 5-Methyltetrahydrofolate. 5-Methyltetrahydrofolate + NAD+ <=> 5,10-Methylenetetrahydrofolate + NADH + H+ (R07168, EC 1.5.1.54). Catalysed by methylenetetrahydrofolate reductase (NADH): metF (GS03_01034).
  Maleic acid <=> Fumarate (R01087, EC 5.2.1.1). Catalysed by maleate isomerase: maiA (GS03_02251).
  (2R)-3-Sulfolactate <=> 3-Sulfopyruvate. (2R)-3-Sulfolactate + NAD+ <=> 3-Sulfopyruvate + NADH + H+ (R07136, EC 1.1.1.37). Catalysed by malate dehydrogenase: mdh.
  L-Aspartate <=> 4-Phospho-L-aspartate. ATP + L-Aspartate <=> ADP + 4-Phospho-L-aspartate (R00480, EC 2.7.2.4). Catalysed by aspartate kinase: lysC (GS03_00400); bifunctional aspartokinase / homoserine dehydrogenase 1: thrA_2 (GS03_02228).
  4-Phospho-L-aspartate <=> L-Aspartate 4-semialdehyde. L-Aspartate 4-semialdehyde + Orthophosphate + NADP+ <=> 4-Phospho-L-aspartate + NADPH + H+ (R02291, EC 1.2.1.11). Catalysed by aspartate-semialdehyde dehydrogenase: asd (GS03_00424).
  3-Oxopropanoate <=> Acetyl-CoA. 3-Oxopropanoate + CoA + NAD+ <=> Acetyl-CoA + CO2 + NADH + H+ (R00705, EC 1.2.1.18, 1.2.1.27). Catalysed by malonate-semialdehyde dehydrogenase (acetylating) / methylmalonate-semialdehyde dehydrogenase: bauC (GS03_00740).
  3-Oxopropanoate <=> Acetyl-CoA. 3-Oxopropanoate + CoA + NADP+ <=> Acetyl-CoA + CO2 + NADPH + H+ (R00706, EC 1.2.1.18). Catalysed by malonate-semialdehyde dehydrogenase (acetylating) / methylmalonate-semialdehyde dehydrogenase: bauC.
  D-Fructose 6-phosphate <=> D-Fructose 1,6-bisphosphate. ATP + D-Fructose 6-phosphate <=> ADP + D-Fructose 1,6-bisphosphate (R00756, EC 2.7.1.11). Catalysed by 6-phosphofructokinase 1: pfkA (GS03_01751).
  Oxaloacetate <=> Phosphoenolpyruvate. ATP + Oxaloacetate <=> ADP + Phosphoenolpyruvate + CO2 (R00341, EC 4.1.1.49). Catalysed by phosphoenolpyruvate carboxykinase (ATP): pckA (GS03_00883).
  (S)-Malate <=> Pyruvate + CO2. (S)-Malate + NADP+ <=> Pyruvate + CO2 + NADPH + H+ (R00216, EC 1.1.1.40). Catalysed by malate dehydrogenase (oxaloacetate-decarboxylating)(NADP+): maeB (GS03_00305).
  (Z)-But-2-ene-1,2,3-tricarboxylate <=> (2S,3R)-3-Hydroxybutane-1,2,3-tricarboxylate. (2S,3R)-3-Hydroxybutane-1,2,3-tricarboxylate <=> (Z)-But-2-ene-1,2,3-tricarboxylate + H2O (R04425, EC 4.2.1.99). Catalysed by aconitate hydratase A / 2-methylisocitrate dehydratase: acn.
  Acetaldehyde <=> Acetate. Acetaldehyde + NAD+ + H2O <=> Acetate + NADH + H+ (R00710, EC 1.2.1.3). Catalysed by aldehyde dehydrogenase (NAD+): aldA (GS03_00738), alkH (GS03_01599).
  Fumarate + Acetoacetate <=> 4-Fumarylacetoacetate. Acetoacetate + Fumarate <=> 4-Fumarylacetoacetate + H2O (R01364, EC 3.7.1.2). Catalysed by fumarylacetoacetase: GS03_02187.
  Pyruvate <=> Phosphoenolpyruvate. ATP + Pyruvate <=> ADP + Phosphoenolpyruvate (R00200, EC 2.7.1.40). Catalysed by pyruvate kinase: pyk (GS03_00487).
  Pyruvate <=> Acetyl-CoA. Pyruvate + CoA + NAD+ <=> Acetyl-CoA + CO2 + NADH + H+ (R00209, EC 1.2.1.104). Catalysed by pyruvate dehydrogenase E1 component subunit alpha: acoA (GS03_01101); pyruvate dehydrogenase E1 component subunit beta: pdhB (GS03_01010); dihydrolipoyl dehydrogenase: lpdC (GS03_01968), GS03_02330; pyruvate dehydrogenase E2 component (dihydrolipoyllysine-residue acetyltransferase): GS03_01100.
  (S)-3-Hydroxybutanoyl-CoA <=> Acetoacetyl-CoA. (S)-3-Hydroxybutanoyl-CoA + NADP+ <=> Acetoacetyl-CoA + NADPH + H+ (R01976, EC 1.1.1.157). Catalysed by 3-hydroxybutyryl-CoA dehydrogenase: fadJ, mmgB.
  L-Glutamate <=> L-Glutamine. 2 L-Glutamate + NADP+ <=> L-Glutamine + 2-Oxoglutarate + NADPH + H+ (R00114, EC 1.4.1.13). Catalysed by glutamate synthase (NADPH) large chain: gltB; glutamate synthase (NADPH) small chain: gltD_2.
  2-Oxoglutarate <=> Succinyl-CoA. 2-Oxoglutarate + CoA + NAD+ <=> Succinyl-CoA + CO2 + NADH + H+ (R08549, EC 1.2.1.105). Catalysed by 2-oxoglutarate dehydrogenase E1 component: sucA (GS03_00844); dihydrolipoyl dehydrogenase: lpdC, GS03_02330; 2-oxoglutarate dehydrogenase E2 component (dihydrolipoamide succinyltransferase): pdhC_1 (GS03_00112), sucB (GS03_00846), pdhC_2 (GS03_01634).
  L-Glutamate <=> L-Glutamyl-tRNA(Glu). tRNA(Glu) + L-Glutamate + ATP <=> L-Glutamyl-tRNA(Glu) + Diphosphate + AMP (R05578, EC 6.1.1.17). Catalysed by glutamyl-tRNA synthetase: gltX (GS03_00580).
  L-Glutamyl-tRNA(Glu) <=> (S)-4-Amino-5-oxopentanoate. L-Glutamyl-tRNA(Glu) + NADPH + H+ <=> (S)-4-Amino-5-oxopentanoate + tRNA(Glu) + NADP+ (R04109, EC 1.2.1.70). Catalysed by glutamyl-tRNA reductase: hemA (GS03_00671).
  (S)-4-Amino-5-oxopentanoate <=> 5-Aminolevulinate. 5-Aminolevulinate <=> (S)-4-Amino-5-oxopentanoate (R02272, EC 5.4.3.8). Catalysed by glutamate-1-semialdehyde 2,1-aminomutase: hemL (GS03_00101).
  5-Aminolevulinate <=> Porphobilinogen. 2 5-Aminolevulinate <=> Porphobilinogen + 2 H2O (R00036, EC 4.2.1.24). Catalysed by porphobilinogen synthase: hemB (GS03_00676).
  Porphobilinogen <=> Hydroxymethylbilane. 4 Porphobilinogen + H2O <=> Hydroxymethylbilane + 4 Ammonia (R00084, EC 2.5.1.61). Catalysed by hydroxymethylbilane synthase: hemC (GS03_00672).
  Hydroxymethylbilane <=> Uroporphyrinogen III. Hydroxymethylbilane <=> Uroporphyrinogen III + H2O (R03165, EC 4.2.1.75). Catalysed by uroporphyrinogen-III synthase: GS03_00673, GS03_00884.
  3-Phospho-D-glycerate <=> 3-Phosphonooxypyruvate. 3-Phospho-D-glycerate + NAD+ <=> 3-Phosphonooxypyruvate + NADH + H+ (R01513, EC 1.1.1.95). Catalysed by D-3-phosphoglycerate dehydrogenase / 2-oxoglutarate reductase: GS03_00748, GS03_01812.
  D-Glyceraldehyde 3-phosphate <=> 3-Phospho-D-glycerate. D-Glyceraldehyde 3-phosphate + NADP+ + H2O <=> 3-Phospho-D-glycerate + NADPH + H+ (R01058, EC 1.2.1.9). Catalysed by glyceraldehyde-3-phosphate dehydrogenase (NADP+): gapN (GS03_01432).
  Glycerone phosphate <=> Methylglyoxal. Glycerone phosphate <=> Methylglyoxal + Orthophosphate (R01016, EC 4.2.3.3). Catalysed by methylglyoxal synthase: mgsA (GS03_01754).
  D-Ribose 5-phosphate <=> 5-Phospho-alpha-D-ribose 1-diphosphate. ATP + D-Ribose 5-phosphate <=> AMP + 5-Phospho-alpha-D-ribose 1-diphosphate (R01049, EC 2.7.6.1). Catalysed by ribose-phosphate pyrophosphokinase: prs (GS03_00814).
  L-Serine <=> O-Acetyl-L-serine. L-Serine + Acetyl-CoA <=> O-Acetyl-L-serine + CoA (R00586, EC 2.3.1.30). Catalysed by serine O-acetyltransferase: lpxD_1 (GS03_01110), glmU_2 (GS03_01400).
  Hydrogen sulfide + O-Acetyl-L-serine <=> Acetate + L-Cysteine. O-Acetyl-L-serine + Hydrogen sulfide <=> L-Cysteine + Acetate (R00897, EC 2.5.1.47). Catalysed by cysteine synthase: cysK (GS03_01111).
  L-Serine <=> 5,10-Methylenetetrahydromethanopterin. L-Serine + 5,6,7,8-Tetrahydromethanopterin <=> 5,10-Methylenetetrahydromethanopterin + Glycine + H2O (R09099, EC 2.1.2.1). Catalysed by glycine hydroxymethyltransferase: glyA.
  2-Phospho-D-glycerate <=> 3-Phospho-D-glycerate (R01518, EC 5.4.2.12). Catalysed by 2,3-bisphosphoglycerate-independent phosphoglycerate mutase: gpmI (GS03_00231).
  alpha-D-Glucose 6-phosphate <=> beta-D-Fructose 6-phosphate (R02740, EC 5.3.1.9). Catalysed by glucose-6-phosphate isomerase: pgi.
  Homogentisate <=> 4-Maleylacetoacetate. Homogentisate + Oxygen <=> 4-Maleylacetoacetate (R02519, EC 1.13.11.5). Catalysed by homogentisate 1,2-dioxygenase: hmgA (GS03_00498).
  2,5-Dihydroxybenzoate <=> Maleylpyruvate. 2,5-Dihydroxybenzoate + Oxygen <=> Maleylpyruvate (R02656, EC 1.13.11.4). Catalysed by gentisate 1,2-dioxygenase: sdgD (GS03_02248).
  4-Hydroxybenzoate <=> 4-Hydroxybenzoyl-CoA. 4-Hydroxybenzoyl-CoA + H2O <=> 4-Hydroxybenzoate + CoA (R01301, EC 3.1.2.23). Catalysed by 4-hydroxybenzoyl-CoA thioesterase: GS03_02245.
  L-Aspartate 4-semialdehyde <=> (2S,4S)-4-Hydroxy-2,3,4,5-tetrahydrodipicolinate. L-Aspartate 4-semialdehyde + Pyruvate <=> (2S,4S)-4-Hydroxy-2,3,4,5-tetrahydrodipicolinate + H2O (R10147, EC 4.3.3.7). Catalysed by 4-hydroxy-tetrahydrodipicolinate synthase: dapA (GS03_01911).
  3-Hydroxypimeloyl-CoA <=> 3-Oxopimeloyl-CoA. 3-Hydroxypimeloyl-CoA + NAD+ <=> 3-Oxopimeloyl-CoA + NADH + H+ (R05305, EC 1.1.1.35). Catalysed by 3-hydroxyacyl-CoA dehydrogenase: fadN.
  3-Oxopimeloyl-CoA <=> Glutaryl-CoA. 3-Oxopimeloyl-CoA + CoA <=> Glutaryl-CoA + Acetyl-CoA (R05586, EC 2.3.1.16). Catalysed by acetyl-CoA acyltransferase: fadA.
  Xanthine <=> Urate. Xanthine + NAD+ + H2O <=> Urate + NADH + H+ (R02103, EC 1.17.1.4). Catalysed by xanthine dehydrogenase small subunit: GS03_01454; xanthine dehydrogenase large subunit: xdhA (GS03_01455).
  (S)-Allantoin <=> Allantoate. (S)-Allantoin + H2O <=> Allantoate (R02425, EC 3.5.2.5). Catalysed by allantoinase: allB_2 (GS03_01462).
  Allantoate <=> (S)-Ureidoglycolate + Urea. Allantoate + H2O <=> (S)-Ureidoglycolate + Urea (R02422, EC 3.5.3.4). Catalysed by allantoicase: alc (GS03_01461).
  Ammonia <=> L-Glutamine. ATP + L-Glutamate + Ammonia <=> ADP + Orthophosphate + L-Glutamine (R00253, EC 6.3.1.2). Catalysed by glutamine synthetase: glnII (GS03_01273), glnA (GS03_01274).
  Allantoate <=> (S)-Ureidoglycine. Allantoate + H2O <=> (S)-Ureidoglycine + Ammonia + CO2 (R02423, EC 3.5.3.9). Catalysed by allantoate deiminase: hyuC (GS03_00747).
  Acrylic acid <=> Acrylamide. Acrylic acid + Ammonia <=> Acrylamide + H2O (R05551, EC 3.5.1.4). Catalysed by amidase: gatA (GS03_02149).
  3'-Phosphoadenylyl sulfate <=> Adenylyl sulfate. 3'-Phosphoadenylyl sulfate + H2O <=> Adenylyl sulfate + Orthophosphate (R00508, EC 3.1.3.7). Catalysed by bifunctional oligoribonuclease and PAP phosphatase NrnA: nrnA (GS03_01535).
  O-Succinyl-L-homoserine + Hydrogen sulfide <=> L-Homocysteine + Succinate (R01288, EC 2.5.1.48, 2.5.1.-). Catalysed by cystathionine gamma-synthase: GS03_01028; O-succinylhomoserine sulfhydrylase: mgl (GS03_01119).
  Anthranilate <=> Anthraniloyl-CoA. ATP + Anthranilate + CoA <=> AMP + Diphosphate + Anthraniloyl-CoA (R00982, EC 6.2.1.32). Catalysed by 2-aminobenzoate-CoA ligase: bclA (GS03_02244).
  Anthraniloyl-CoA <=> 2-Amino-5-oxocyclohex-1-enecarbonyl-CoA. Anthraniloyl-CoA + Oxygen + 2 NADH + 2 H+ <=> 2-Amino-5-oxocyclohex-1-enecarbonyl-CoA + H2O + 2 NAD+ (R03998, EC 1.14.13.40). Catalysed by anthraniloyl-CoA monooxygenase: namA (GS03_02243).
  Anthraniloyl-CoA <=> 2-Amino-5-oxocyclohex-1-enecarbonyl-CoA. Anthraniloyl-CoA + Oxygen + 2 NADPH + 2 H+ <=> 2-Amino-5-oxocyclohex-1-enecarbonyl-CoA + H2O + 2 NADP+ (R03999, EC 1.14.13.40). Catalysed by anthraniloyl-CoA monooxygenase: namA.
  UDP-glucose <=> UDP-glucuronate. UDP-glucose + H2O + 2 NAD+ <=> UDP-glucuronate + 2 NADH + 2 H+ (R00286, EC 1.1.1.22). Catalysed by UDPglucose 6-dehydrogenase: rkpK (GS03_01355).
  Ethanol <=> Acetaldehyde. Ethanol + NADP+ <=> Acetaldehyde + NADPH + H+ (R00746, EC 1.1.1.2). Catalysed by alcohol dehydrogenase (NADP+): adhc1 (GS03_02309).
  D-Fructose 1-phosphate <=> Glycerone phosphate. D-Fructose 1-phosphate <=> Glycerone phosphate + D-Glyceraldehyde (R02568, EC 4.1.2.13). Catalysed by fructose-bisphosphate aldolase, class II: fbaA.
  D-Glucose 1-phosphate <=> alpha-D-Glucose. D-Glucose 1-phosphate + H2O <=> alpha-D-Glucose + Orthophosphate (R00947, EC 3.1.3.10). Catalysed by glucose-1-phosphatase: GS03_00031.
  alpha-D-Glucose <=> beta-D-Glucose (R01602, EC 5.1.3.3). Catalysed by aldose 1-epimerase: mro (GS03_00734).
  D-Glucose 1-phosphate <=> alpha-D-Glucose 6-phosphate (R00959, EC 5.4.2.2). Catalysed by phosphoglucomutase: pgcA (GS03_02683).
  Butanoyl-CoA <=> Crotonoyl-CoA. Butanoyl-CoA + NAD+ <=> Crotonoyl-CoA + NADH + H+ (R01171, EC 1.3.1.44). Catalysed by enoyl-[acyl-carrier protein] reductase / trans-2-enoyl-CoA reductase (NAD+): fabV (GS03_01917).
  D-Glucuronate <=> D-Fructuronate (R01482, EC 5.3.1.12). Catalysed by glucuronate isomerase: uxaC.
  Pyridoxamine <=> Pyridoxal. Pyridoxamine + H2O + Oxygen <=> Pyridoxal + Ammonia + Hydrogen peroxide (R01710, EC 1.4.3.5). Catalysed by pyridoxamine 5'-phosphate oxidase: pdxH (GS03_02215).
  Pyridoxine <=> Pyridoxal. Pyridoxine + Oxygen <=> Pyridoxal + Hydrogen peroxide (R01711, EC 1.4.3.5). Catalysed by pyridoxamine 5'-phosphate oxidase: pdxH.
  L-Homoserine <=> O-Phospho-L-homoserine. ATP + L-Homoserine <=> ADP + O-Phospho-L-homoserine (R01771, EC 2.7.1.39). Catalysed by homoserine kinase: thrB (GS03_02229).
  O-Phospho-L-homoserine <=> L-Threonine. O-Phospho-L-homoserine + H2O <=> L-Threonine + Orthophosphate (R01466, EC 4.2.3.1). Catalysed by threonine synthase: thrC (GS03_02230).
  L-Threonine <=> Glycine. L-Threonine <=> Glycine + Acetaldehyde (R00751, EC 4.1.2.48). Catalysed by threonine aldolase: ltaA (GS03_02197).
  L-Homoserine <=> L-Aspartate 4-semialdehyde. L-Homoserine + NAD+ <=> L-Aspartate 4-semialdehyde + NADH + H+ (R01773, EC 1.1.1.3). Catalysed by homoserine dehydrogenase: thrA_1 (GS03_01031); bifunctional aspartokinase / homoserine dehydrogenase 1: thrA_2.
  L-Homoserine <=> L-Aspartate 4-semialdehyde. L-Homoserine + NADP+ <=> L-Aspartate 4-semialdehyde + NADPH + H+ (R01775, EC 1.1.1.3). Catalysed by homoserine dehydrogenase: thrA_1; bifunctional aspartokinase / homoserine dehydrogenase 1: thrA_2.
  Pectin <=> Pectate. Pectin + n H2O <=> n Methanol + Pectate (R02362, EC 3.1.1.11). Catalysed by pectinesterase: pemA (GS03_02397).
  Pectate <=> 4-(4-Deoxy-alpha-D-gluc-4-enuronosyl)-D-galacturonate. Pectate <=> 4-(4-Deoxy-alpha-D-gluc-4-enuronosyl)-D-galacturonate + Pectate (R02361, EC 4.2.2.2). Catalysed by pectate lyase: GS03_00918, GS03_00919, GS03_02401, GS03_02404.
  LL-2,6-Diaminoheptanedioate <=> meso-2,6-Diaminoheptanedioate (R02735, EC 5.1.1.7). Catalysed by diaminopimelate epimerase: dapF (GS03_00041).
  meso-2,6-Diaminoheptanedioate <=> L-Lysine. meso-2,6-Diaminoheptanedioate <=> L-Lysine + CO2 (R00451, EC 4.1.1.20). Catalysed by diaminopimelate decarboxylase: lysA_1 (GS03_01242), lysA_2 (GS03_02437).
  D-Allose 6-phosphate <=> D-Allulose 6-phosphate (R09030, EC 5.3.1.6). Catalysed by ribose 5-phosphate isomerase B: rpiB.
  3-Hydroxy-3-(4-methylpent-3-en-1-yl)glutaryl-CoA <=> 7-Methyl-3-oxo-6-octenoyl-CoA. 3-Hydroxy-3-(4-methylpent-3-en-1-yl)glutaryl-CoA <=> 7-Methyl-3-oxo-6-octenoyl-CoA + Acetate (R08090, EC 4.1.3.4). Catalysed by hydroxymethylglutaryl-CoA lyase: yngG (GS03_01894).
  7-Methyl-3-oxo-6-octenoyl-CoA <=> 5-Methylhex-4-enoyl-CoA + Acetyl-CoA. 7-Methyl-3-oxo-6-octenoyl-CoA + CoA <=> 5-Methylhex-4-enoyl-CoA + Acetyl-CoA (R08091, EC 2.3.1.16). Catalysed by acetyl-CoA acyltransferase: fadA.
  5-Methyl-3-oxo-4-hexenoyl-CoA <=> 3-Methylcrotonyl-CoA. 5-Methyl-3-oxo-4-hexenoyl-CoA + CoA <=> 3-Methylcrotonyl-CoA + Acetyl-CoA (R08095, EC 2.3.1.16). Catalysed by acetyl-CoA acyltransferase: fadA.
  O-Phospho-L-serine <=> 3-Phosphonooxypyruvate. O-Phospho-L-serine + 2-Oxoglutarate <=> 3-Phosphonooxypyruvate + L-Glutamate (R04173, EC 2.6.1.52). Catalysed by phosphoserine aminotransferase: serC (GS03_01813).
  2,3,4,5-Tetrahydrodipicolinate <=> (2S,4S)-4-Hydroxy-2,3,4,5-tetrahydrodipicolinate. 2,3,4,5-Tetrahydrodipicolinate + NAD+ + H2O <=> (2S,4S)-4-Hydroxy-2,3,4,5-tetrahydrodipicolinate + NADH + H+ (R04198, EC 1.17.1.8). Catalysed by 4-hydroxy-tetrahydrodipicolinate reductase: dapB (GS03_01677).
  2,3,4,5-Tetrahydrodipicolinate <=> (2S,4S)-4-Hydroxy-2,3,4,5-tetrahydrodipicolinate. 2,3,4,5-Tetrahydrodipicolinate + NADP+ + H2O <=> (2S,4S)-4-Hydroxy-2,3,4,5-tetrahydrodipicolinate + NADPH + H+ (R04199, EC 1.17.1.8). Catalysed by 4-hydroxy-tetrahydrodipicolinate reductase: dapB.
  2,3,4,5-Tetrahydrodipicolinate <=> N-Succinyl-2-L-amino-6-oxoheptanedioate. Succinyl-CoA + 2,3,4,5-Tetrahydrodipicolinate + H2O <=> CoA + N-Succinyl-2-L-amino-6-oxoheptanedioate (R04365, EC 2.3.1.117). Catalysed by 2,3,4,5-tetrahydropyridine-2,6-dicarboxylate N-succinyltransferase: dapD (GS03_01525).
  N-Succinyl-LL-2,6-diaminoheptanedioate <=> N-Succinyl-2-L-amino-6-oxoheptanedioate. N-Succinyl-LL-2,6-diaminoheptanedioate + 2-Oxoglutarate <=> N-Succinyl-2-L-amino-6-oxoheptanedioate + L-Glutamate (R04475, EC 2.6.1.17). Catalysed by acetylornithine/N-succinyldiaminopimelate aminotransferase: argD (GS03_01300), lysJ (GS03_02346).
  Chloroacetaldehyde <=> Chloroacetic acid. Chloroacetaldehyde + NAD+ + H2O <=> Chloroacetic acid + NADH + H+ (R05286, EC 1.2.1.3). Catalysed by aldehyde dehydrogenase (NAD+): aldA, alkH.
  trans-3-Chloroallyl aldehyde <=> trans-3-Chloroacrylic acid. trans-3-Chloroallyl aldehyde + H2O <=> trans-3-Chloroacrylic acid + 2 H+ (R05237, EC 1.2.1.3). Catalysed by aldehyde dehydrogenase (NAD+): aldA, alkH.
  cis-3-Chloroallyl aldehyde <=> cis-3-Chloroacrylic acid. cis-3-Chloroallyl aldehyde + H2O <=> cis-3-Chloroacrylic acid + 2 H+ (R05238, EC 1.2.1.3). Catalysed by aldehyde dehydrogenase (NAD+): aldA, alkH.
  Benzoylacetyl-CoA <=> Benzoyl-CoA. Benzoylacetyl-CoA + CoA <=> Benzoyl-CoA + Acetyl-CoA (R05506, EC 2.3.1.16). Catalysed by acetyl-CoA acyltransferase: fadA.
  2-Phenylacetamide <=> Phenylacetic acid. 2-Phenylacetamide + H2O <=> Phenylacetic acid + Ammonia (R02540, EC 3.5.1.4). Catalysed by amidase: gatA.
  Phenylacetonitrile <=> Phenylacetic acid. Phenylacetonitrile + 2 H2O <=> Phenylacetic acid + Ammonia (R07855, EC 3.5.5.1). Catalysed by nitrilase: nitA (GS03_02246).
  Benzonitrile <=> Benzoate. Benzonitrile + 2 H2O <=> Benzoate + Ammonia (R05591, EC 3.5.5.1). Catalysed by nitrilase: nitA.
  Benzamide <=> Benzoate. Benzamide + H2O <=> Benzoate + Ammonia (R05590, EC 3.5.1.4). Catalysed by amidase: gatA.
  3,24-Dioxocholest-4-en-26-oyl-CoA <=> 3-Oxochol-4-en-24-oyl-CoA. 3,24-Dioxocholest-4-en-26-oyl-CoA + CoA <=> 3-Oxochol-4-en-24-oyl-CoA + Propanoyl-CoA (R13467, EC 2.3.1.16). Catalysed by acetyl-CoA acyltransferase: fadA.
  3,22-Dioxochol-4-en-24-oyl-CoA <=> 3-Oxopregnene-20-carboxyl-CoA. 3,22-Dioxochol-4-en-24-oyl-CoA + CoA <=> 3-Oxopregnene-20-carboxyl-CoA + Acetyl-CoA (R13471, EC 2.3.1.16). Catalysed by acetyl-CoA acyltransferase: fadA.
  3-[(3aS,4S,5R,7aS)-5-Hydroxy-7a-methyl-1-oxooctahydro-1H-inden-4-yl]-3-oxopropanoyl-CoA <=> (3aS,4S,5R,7aS)-5-Hydroxy-7a-methyl-1-oxooctahydro-1H-indene-4-carboxyl-CoA + Acetyl-CoA. 3-[(3aS,4S,5R,7aS)-5-Hydroxy-7a-methyl-1-oxooctahydro-1H-inden-4-yl]-3-oxopropanoyl-CoA + CoA <=> (3aS,4S,5R,7aS)-5-Hydroxy-7a-methyl-1-oxooctahydro-1H-indene-4-carboxyl-CoA + Acetyl-CoA (R13479, EC 2.3.1.16). Catalysed by acetyl-CoA acyltransferase: fadA.
  9-Carboxy-6-methyl-3,7-dioxononanoyl-CoA <=> 7-Carboxy-4-methyl-5-oxoheptanoyl-CoA. 9-Carboxy-6-methyl-3,7-dioxononanoyl-CoA + CoA <=> 7-Carboxy-4-methyl-5-oxoheptanoyl-CoA + Acetyl-CoA (R13483, EC 2.3.1.16). Catalysed by acetyl-CoA acyltransferase: fadA.

Other genes on the map:
  kduI (GS03_02423): 4-deoxy-L-threo-5-hexosulose-uronate ketol-isomerase [K01815; EC 5.3.1.17]
  thcC (GS03_00906): Rhodocoxin [K04755]
  GS03_02420: hypothetical protein [K26933; EC 4.2.99.25]

Name of this pathway: Microbial metabolism in diverse environments - Flavobacterium sangjuense
KEGG pathway fsn01120
Class: Pathway map

Modules complete in this genome:
  Pentose phosphate pathway, non-oxidative phase, fructose-6P => ribose-5P (M00007)
  Galacturonate degradation, bacteria, galacturonate => pyruvate + glyceraldehyde-3P (M00631)
  CAM (Crassulacean acid metabolism), dark (M00168)
